SRR22360819_bin.20 (ParkinsonLab/Chicken_microbiome): L-isoleucine biosynthesis I (from threonine)
Organism: an organism or community that the file does not name
9 reactions and 4 genes.

- L-Serine -> NH3 + Pyruvate in the cytosol. L-serine ammonia-lyase (EC 4.3.1.19, 4.2.1.16), encoded by k141_131332_4619_5686.
- L-Threonine -> NH3 + 2-Oxobutyrate in the cytosol. L-threonine ammonia-lyase (2-oxobutanoate-forming) (EC 4.3.1.19, 4.2.1.16), encoded by k141_131332_4619_5686.
- 2-Oxoglutarate + L-Leucine <-> L-Glutamate + 4MOP in the cytosol. L-Leucine:2-oxoglutarate aminotransferase (EC 2.6.1.42), encoded by k141_123781_1083_2066 or k141_26570_2346_1345.
- 2-Oxoglutarate + L-Valine <-> L-Glutamate + 3-Methyl-2-oxobutanoate in the cytosol. L-Valine:2-oxoglutarate aminotransferase (EC 2.6.1.42), encoded by k141_123781_1083_2066 or k141_26570_2346_1345.
- 2-Oxoglutarate + L-Isoleucine <-> L-Glutamate + 3MOP in the cytosol. L-Isoleucine:2-oxoglutarate aminotransferase (EC 2.6.1.42), encoded by k141_123781_1083_2066 or k141_26570_2346_1345.
- 2,3-Dihydroxy-isovalerate -> H2O + 3-Methyl-2-oxobutanoate in the cytosol. 2,3-Dihydroxy-3-methylbutanoate hydro-lyase (EC 4.2.1.9), encoded by k141_88443_4241_2586.
- 2,3-Dihydroxy-3-methylvalerate -> H2O + 3MOP in the cytosol. (R)-2,3-Dihydroxy-3-methylpentanoate hydro-lyase (EC 4.2.1.9), encoded by k141_88443_4241_2586.
- 2,3-Dihydroxy-3-methylvalerate -> H2O + (R)-2-Oxo-3-methylpentanoate in the cytosol. dihydroxy-acid dehydratase (2,3-dihydroxy-3-methylpentanoate) (EC 4.2.1.9), encoded by k141_88443_4241_2586.
- (2R)-2,3-dihydroxy-3-methylbutanoate -> H2O + 3-Methyl-2-oxobutanoate in the cytosol. (R)-2,3-Dihydroxy-3-methylbutanoate hydro-lyase (EC 4.2.1.9), encoded by k141_88443_4241_2586.